Citrus_sinensis_SEED_model (dengxiao01/model_contorl): Histidine metabolism
Organism: Citrus sinensis
10 reactions and 7 genes.
The model file names no subsystems; reactions are grouped by the subsystem or pathway that their identifiers have in BiGG, VMH, KEGG or MetaCyc, so a group may be only a fragment of its pathway.

- ATP + PRPP -> PPi + H+ + Phosphoribosyl-ATP in the stroma_0. 1 5 phospho D ribosyl ATP diphosphate phospho alpha D ribosyl transferase d0 (EC 2.4.2.17), encoded by orange1.1g018854m.
- H2O + Phosphoribosyl-ATP -> PPi + 2 H+ + Phosphoribosyl-AMP in the stroma_0. Phosphoribosyl-ATP pyrophosphohydrolase (EC 3.6.1.31), encoded by orange1.1g023734m.
- H2O + Phosphoribosyl-AMP <-> phosphoribosylformiminoaicar-phosphate in the stroma_0. 1-(5-phospho-D-ribosyl)-AMP 1,6-hydrolase (EC 3.5.4.19), encoded by orange1.1g023734m.
- H+ + phosphoribosylformiminoaicar-phosphate <-> phosphoribulosylformimino-AICAR-phosphate in the stroma_0. N 5 Phospho D ribosylformimino 5 amino 1 5 phospho D ribosyl 4 imidazolecarboxamide ketol isomerase d0 (EC 5.3.1.16), encoded by orange1.1g021156m.
- L-Glutamine + phosphoribulosylformimino-AICAR-phosphate -> L-Glutamate + 2 H+ + D-erythro-imidazol-glycerol-phosphate + AICAR in the stroma_0. Imidazole-glycerol-3-phosphate synthase (EC 2.4.2.-, 4.1.3.-, 4.3.2.10), encoded by orange1.1g045794m or orange1.1g045794m.
- 2-Oxoglutarate + L-histidinol-phosphate <-> L-Glutamate + imidazole acetol-phosphate in the stroma_0. 5-Amino-2-oxopentanoate:2-oxoglutarate aminotransferase (EC 2.6.1.9), encoded by orange1.1g014492m.
- D-erythro-imidazol-glycerol-phosphate -> H2O + imidazole acetol-phosphate in the stroma_0. D-erythro-1-(Imidazol-4-yl)glycerol 3-phosphate hydro-lyase (EC 4.2.1.19), encoded by orange1.1g023756m.
- H2O + L-histidinol-phosphate <-> Phosphate + L-Histidinol in the stroma_0. L histidinol phosphate phosphatase d0 (EC 3.1.3.15), encoded by unknown gene.
- NAD + L-Histidinol <-> NADH + H+ + L-Histidinal in the stroma_0. L-Histidinol:NAD+ oxidoreductase (EC 1.1.1.23), encoded by orange1.1g011411m.
- H2O + NAD + L-Histidinal <-> NADH + 2 H+ + L-Histidine in the stroma_0. L-Histidinal:NAD+ oxidoreductase (EC 1.1.1.23), encoded by orange1.1g011411m.